One subsystem of Model Exported from COBRA Toolbox (faepimnipa/GEMs_bacteria), a genome-scale metabolic model of an organism or community that the file does not name: 43 reactions and 22 genes.

1. r_0261, EC 1.3.1.9, 2.3.1.-
   H+ + Nicotinamide adenine dinucleotide - reduced + trans-Hex-2-enoyl-[acyl-carrier protein] -> Nicotinamide adenine dinucleotide + Hexanoyl-ACP (n-C6:0ACP)  (cytosol)
   Genes: COBRAProtein756 [AB395_RS02690] and COBRAProtein595 [AB395_RS19515]
   KEGG R04955; MetaNetX MNXR109246

2. r_0148, EC 2.3.1.41, 2.3.1.179
   H+ + Malonyl_ACP + Hexanoyl-ACP (n-C6:0ACP) -> CO2 + acyl carrier protein + 3-Oxooctanoyl-[acyl-carrier protein]  (cytosol)
   Genes: COBRAProtein596 [AB395_RS19520] or COBRAProtein159 [AB395_RS03995] or COBRAProtein160 [AB395_RS08925] or COBRAProtein161 [AB395_RS08930]
   KEGG R04957; MetaNetX MNXR109248

3. r_0179, EC 1.1.1.100
   H+ + Nicotinamide adenine dinucleotide phosphate - reduced + 3-Oxooctanoyl-[acyl-carrier protein] <-> Nicotinamide adenine dinucleotide phosphate + (R)-3-Hydroxyoctanoyl-[acyl-carrier protein]  (cytosol)
   Genes: COBRAProtein703 [AB395_RS09750] and COBRAProtein704 [AB395_RS03985] and COBRAProtein705 [AB395_RS16655] and COBRAProtein706 [AB395_RS27030]
   KEGG R04536; MetaNetX MNXR94953

4. r_0295, EC 4.2.1.59
   (R)-3-Hydroxyoctanoyl-[acyl-carrier protein] -> H2O + trans-Oct-2-enoyl-[acyl-carrier protein]  (cytosol)
   Genes: COBRAProtein263 [AB395_RS19525] or COBRAProtein262 [AB395_RS06100] or COBRAProtein726 [AB395_RS08935]
   KEGG R04537; MetaNetX MNXR94888

5. r_0199, EC 1.3.1.9, 2.3.1.-
   H+ + Nicotinamide adenine dinucleotide - reduced + trans-Oct-2-enoyl-[acyl-carrier protein] -> Nicotinamide adenine dinucleotide + Octanoyl-ACP (n-C8:0ACP)  (cytosol)
   Genes: COBRAProtein756 [AB395_RS02690] and COBRAProtein595 [AB395_RS19515]
   KEGG R04958; MetaNetX MNXR109249

6. r_0242, EC 2.3.1.41, 2.3.1.179
   H+ + Malonyl_ACP + Octanoyl-ACP (n-C8:0ACP) -> 3-Oxodecanoyl-[acyl-carrier protein] + CO2 + acyl carrier protein  (cytosol)
   Genes: COBRAProtein596 [AB395_RS19520] or COBRAProtein159 [AB395_RS03995] or COBRAProtein160 [AB395_RS08925] or COBRAProtein161 [AB395_RS08930]
   KEGG R04960; MetaNetX MNXR109251

7. r_0005, EC 1.1.1.100
   H+ + Nicotinamide adenine dinucleotide phosphate - reduced + 3-Oxodecanoyl-[acyl-carrier protein] <-> Nicotinamide adenine dinucleotide phosphate + (R)-3-Hydroxydecanoyl-[acyl-carrier protein]  (cytosol)
   Genes: COBRAProtein703 [AB395_RS09750] and COBRAProtein704 [AB395_RS03985] and COBRAProtein705 [AB395_RS16655] and COBRAProtein706 [AB395_RS27030]
   KEGG R04534; MetaNetX MNXR94941

8. r_0167, EC 4.2.1.59
   (R)-3-Hydroxydecanoyl-[acyl-carrier protein] -> H2O + trans-Dec-2-enoyl-[acyl-carrier protein]  (cytosol)
   Genes: COBRAProtein263 [AB395_RS19525] or COBRAProtein262 [AB395_RS06100] or COBRAProtein726 [AB395_RS08935]
   KEGG R04535

9. r_0212, EC 1.3.1.9, 2.3.1.-
   H+ + Nicotinamide adenine dinucleotide - reduced + trans-Dec-2-enoyl-[acyl-carrier protein] -> Nicotinamide adenine dinucleotide + Decanoyl-ACP (n-C10:0ACP)  (cytosol)
   Genes: COBRAProtein756 [AB395_RS02690] and COBRAProtein595 [AB395_RS19515]
   KEGG R04961

10. r_0248, EC 2.3.1.41, 2.3.1.179
   H+ + Malonyl_ACP + Decanoyl-ACP (n-C10:0ACP) -> CO2 + acyl carrier protein + 3-Oxododecanoyl-[acyl-carrier protein]  (cytosol)
   Genes: COBRAProtein596 [AB395_RS19520] or COBRAProtein159 [AB395_RS03995] or COBRAProtein160 [AB395_RS08925] or COBRAProtein161 [AB395_RS08930]
   KEGG R04963; MetaNetX MNXR109254

11. r_0139, EC 1.1.1.100
   H+ + Nicotinamide adenine dinucleotide phosphate - reduced + 3-Oxododecanoyl-[acyl-carrier protein] <-> Nicotinamide adenine dinucleotide phosphate + (R)-3-Hydroxydodecanoyl-[acyl-carrier protein]  (cytosol)
   Genes: COBRAProtein703 [AB395_RS09750] and COBRAProtein704 [AB395_RS03985] and COBRAProtein705 [AB395_RS16655] and COBRAProtein706 [AB395_RS27030]
   KEGG R04964

12. r_0240, EC 4.2.1.59
   (R)-3-Hydroxydodecanoyl-[acyl-carrier protein] -> H2O + trans-Dodec-2-enoyl-[acyl-carrier protein]  (cytosol)
   Genes: COBRAProtein263 [AB395_RS19525] or COBRAProtein262 [AB395_RS06100] or COBRAProtein726 [AB395_RS08935]
   KEGG R04965

13. r_0173, EC 1.3.1.9, 2.3.1.-
   H+ + Nicotinamide adenine dinucleotide - reduced + trans-Dodec-2-enoyl-[acyl-carrier protein] -> Nicotinamide adenine dinucleotide + Dodecanoyl-ACP (n-C12:0ACP)  (cytosol)
   Genes: COBRAProtein756 [AB395_RS02690] and COBRAProtein595 [AB395_RS19515]
   KEGG R04724; MetaNetX MNXR109080

14. r_0254, EC 2.3.1.41, 2.3.1.179
   H+ + Malonyl_ACP + Dodecanoyl-ACP (n-C12:0ACP) -> CO2 + acyl carrier protein + 3-Oxotetradecanoyl-[acyl-carrier protein]  (cytosol)
   Genes: COBRAProtein596 [AB395_RS19520] or COBRAProtein159 [AB395_RS03995] or COBRAProtein160 [AB395_RS08925] or COBRAProtein161 [AB395_RS08930]
   KEGG R04726; MetaNetX MNXR109082

15. r_0191, EC 1.1.1.100
   H+ + Nicotinamide adenine dinucleotide phosphate - reduced + 3-Oxotetradecanoyl-[acyl-carrier protein] <-> Nicotinamide adenine dinucleotide phosphate + (R)-3-Hydroxytetradecanoyl-[acyl-carrier protein]  (cytosol)
   Genes: COBRAProtein703 [AB395_RS09750] and COBRAProtein704 [AB395_RS03985] and COBRAProtein705 [AB395_RS16655] and COBRAProtein706 [AB395_RS27030]
   KEGG R04566; MetaNetX MNXR94944

16. r_0183, EC 4.2.1.59
   (R)-3-Hydroxytetradecanoyl-[acyl-carrier protein] -> H2O + trans-Tetradec-2-enoyl-[acyl-carrier protein]  (cytosol)
   Genes: COBRAProtein263 [AB395_RS19525] or COBRAProtein262 [AB395_RS06100] or COBRAProtein726 [AB395_RS08935]
   KEGG R04568; MetaNetX MNXR94879

17. r_0124, EC 1.3.1.9, 2.3.1.-
   H+ + Nicotinamide adenine dinucleotide - reduced + trans-Tetradec-2-enoyl-[acyl-carrier protein] -> Nicotinamide adenine dinucleotide + Myristoyl-ACP (n-C14:0ACP)  (cytosol)
   Genes: COBRAProtein756 [AB395_RS02690] and COBRAProtein595 [AB395_RS19515]
   KEGG R04966; MetaNetX MNXR109255

18. r_0076, EC 2.3.1.41, 2.3.1.179
   H+ + Myristoyl-ACP (n-C14:0ACP) + Malonyl_ACP -> CO2 + acyl carrier protein + 3-Oxohexadecanoyl-[acyl-carrier protein]  (cytosol)
   Genes: COBRAProtein596 [AB395_RS19520] or COBRAProtein159 [AB395_RS03995] or COBRAProtein160 [AB395_RS08925] or COBRAProtein161 [AB395_RS08930]
   KEGG R04968; MetaNetX MNXR109257

19. r_0235, EC 1.1.1.100
   H+ + Nicotinamide adenine dinucleotide phosphate - reduced + 3-Oxohexadecanoyl-[acyl-carrier protein] <-> Nicotinamide adenine dinucleotide phosphate + R-3-hydroxypalmitoyl-[acyl-carrier protein]  (cytosol)
   Genes: COBRAProtein703 [AB395_RS09750] and COBRAProtein704 [AB395_RS03985] and COBRAProtein705 [AB395_RS16655] and COBRAProtein706 [AB395_RS27030]
   KEGG R04543

20. r_0162, EC 4.2.1.59
   R-3-hydroxypalmitoyl-[acyl-carrier protein] -> H2O + trans-Hexadec-2-enoyl-[acyl-carrier protein]  (cytosol)
   Genes: COBRAProtein263 [AB395_RS19525] or COBRAProtein262 [AB395_RS06100] or COBRAProtein726 [AB395_RS08935]
   KEGG R04544

21. r_0318, EC 1.3.1.10
   H+ + Nicotinamide adenine dinucleotide phosphate - reduced + trans-Hexadec-2-enoyl-[acyl-carrier protein] -> Nicotinamide adenine dinucleotide phosphate + hexdecACP  (cytosol)
   Genes: COBRAProtein756 [AB395_RS02690] and COBRAProtein595 [AB395_RS19515]
   KEGG R04970; MetaNetX MNXR109259

22. r_0315, EC 3.1.2.14
   H2O + hexdecACP <-> H+ + Hexadecanoate (n-C16:0) + acyl carrier protein  (cytosol)
   Genes: COBRAProtein854 [AB395_RS00985]
   Rhea 30130; KEGG R01706; MetaNetX MNXR107135

23. r_0133, EC 2.3.1.39
   acyl carrier protein + Malonyl_CoA <-> Coenzyme A + Malonyl_ACP  (cytosol)
   Genes: COBRAProtein158 [AB395_RS03980]
   KEGG R01626; MetaNetX MNXR101421

24. r_0091, EC 2.3.1.41, 2.3.1.179
   H+ + Malonyl_ACP + Acetyl-ACP -> CO2 + acyl carrier protein + Acetoacetyl-ACP  (cytosol)
   Genes: COBRAProtein596 [AB395_RS19520] or COBRAProtein159 [AB395_RS03995] or COBRAProtein160 [AB395_RS08925] or COBRAProtein161 [AB395_RS08930]
   KEGG R04355; MetaNetX MNXR100912

25. r_0230, EC 2.3.1.-
   acyl carrier protein + Acetyl-CoA <-> Coenzyme A + Acetyl-ACP  (cytosol)
   Genes: COBRAProtein546 [AB395_RS17540]
   Rhea 41791; KEGG R01624; MetaNetX MNXR95376

26. r_0312, EC 1.1.1.100
   H+ + Nicotinamide adenine dinucleotide phosphate - reduced + Acetoacetyl-ACP <-> Nicotinamide adenine dinucleotide phosphate + (R)-3-Hydroxybutanoyl-[acyl-carrier protein]  (cytosol)
   Genes: COBRAProtein703 [AB395_RS09750] and COBRAProtein704 [AB395_RS03985] and COBRAProtein705 [AB395_RS16655] and COBRAProtein706 [AB395_RS27030]
   KEGG R04533; MetaNetX MNXR94951

27. r_0324, EC 4.2.1.59
   (R)-3-Hydroxybutanoyl-[acyl-carrier protein] <-> H2O + But-2-enoyl-[acyl-carrier protein]  (cytosol)
   Genes: COBRAProtein263 [AB395_RS19525] or COBRAProtein262 [AB395_RS06100] or COBRAProtein726 [AB395_RS08935]
   KEGG R04428; MetaNetX MNXR115599

28. r_0182, EC 1.3.1.9, 2.3.1.-
   H+ + Nicotinamide adenine dinucleotide - reduced + But-2-enoyl-[acyl-carrier protein] -> Nicotinamide adenine dinucleotide + Butyryl-ACP (n-C4:0ACP)  (cytosol)
   Genes: COBRAProtein756 [AB395_RS02690] and COBRAProtein595 [AB395_RS19515]
   KEGG R04429

29. r_0150, EC 2.3.1.41, 2.3.1.179
   H+ + Malonyl_ACP + Butyryl-ACP (n-C4:0ACP) -> CO2 + acyl carrier protein + 3-Oxohexanoyl-[acyl-carrier protein]  (cytosol)
   Genes: COBRAProtein596 [AB395_RS19520] or COBRAProtein159 [AB395_RS03995] or COBRAProtein160 [AB395_RS08925] or COBRAProtein161 [AB395_RS08930]
   KEGG R04952; MetaNetX MNXR109245

30. r_0221, EC 1.1.1.100
   H+ + Nicotinamide adenine dinucleotide phosphate - reduced + 3-Oxohexanoyl-[acyl-carrier protein] <-> Nicotinamide adenine dinucleotide phosphate + (R)-3-Hydroxyhexanoyl-[acyl-carrier protein]  (cytosol)
   Genes: COBRAProtein703 [AB395_RS09750] and COBRAProtein704 [AB395_RS03985] and COBRAProtein705 [AB395_RS16655] and COBRAProtein706 [AB395_RS27030]
   KEGG R04953

31. r_0405, EC 1.3.1.10
   H+ + Nicotinamide adenine dinucleotide phosphate - reduced + But-2-enoyl-[acyl-carrier protein] -> Nicotinamide adenine dinucleotide phosphate + Butyryl-ACP (n-C4:0ACP)  (cytosol)
   Genes: COBRAProtein756 [AB395_RS02690] and COBRAProtein595 [AB395_RS19515] and COBRAProtein869 [AB395_RS06200]
   KEGG R04430

32. r_0617, EC 2.3.1.180
   H+ + Malonyl_ACP + Acetyl-CoA -> Coenzyme A + CO2 + Acetoacetyl-ACP  (cytosol)
   Genes: COBRAProtein205 [AB395_RS04410]
   Rhea 12083; KEGG R10707; MetaNetX MNXR100913

33. r_0618, EC 2.3.1.41, 2.3.1.179
   Malonyl_ACP + Acyl-[acyl-carrier protein] -> CO2 + acyl carrier protein + 3-Oxoacyl-[acyl-carrier protein]  (cytosol)
   Genes: COBRAProtein596 [AB395_RS19520] or COBRAProtein163 [AB395_RS28670]
   KEGG R02768; MetaNetX MNXR107714

34. r_0619, EC 1.1.1.100
   Nicotinamide adenine dinucleotide phosphate + (3R)-3-Hydroxyacyl-[acyl-carrier protein] <-> H+ + Nicotinamide adenine dinucleotide phosphate - reduced + 3-Oxoacyl-[acyl-carrier protein]  (cytosol)
   Genes: COBRAProtein704 [AB395_RS03985]
   Rhea 17399; KEGG R02767; MetaNetX MNXR107713

35. r_0322, EC 1.3.1.10
   H+ + Nicotinamide adenine dinucleotide - reduced + trans-Hexadec-2-enoyl-[acyl-carrier protein] -> Nicotinamide adenine dinucleotide + hexdecACP  (cytosol)
   Genes: COBRAProtein756 [AB395_RS02690] and COBRAProtein595 [AB395_RS19515]
   KEGG R04969; MetaNetX MNXR109258

36. r_0448, EC 1.3.1.10
   H+ + Nicotinamide adenine dinucleotide phosphate - reduced + trans-Tetradec-2-enoyl-[acyl-carrier protein] -> Nicotinamide adenine dinucleotide phosphate + Myristoyl-ACP (n-C14:0ACP)  (cytosol)
   Genes: COBRAProtein756 [AB395_RS02690] and COBRAProtein595 [AB395_RS19515] and COBRAProtein869 [AB395_RS06200]
   KEGG R04967; MetaNetX MNXR109256

37. r_0466, EC 1.3.1.10
   H+ + Nicotinamide adenine dinucleotide phosphate - reduced + trans-Dodec-2-enoyl-[acyl-carrier protein] -> Nicotinamide adenine dinucleotide phosphate + Dodecanoyl-ACP (n-C12:0ACP)  (cytosol)
   Genes: COBRAProtein756 [AB395_RS02690] and COBRAProtein595 [AB395_RS19515] and COBRAProtein869 [AB395_RS06200]
   KEGG R04725; MetaNetX MNXR109081

38. r_0360, EC 1.3.1.10
   H+ + Nicotinamide adenine dinucleotide phosphate - reduced + trans-Dec-2-enoyl-[acyl-carrier protein] -> Nicotinamide adenine dinucleotide phosphate + Decanoyl-ACP (n-C10:0ACP)  (cytosol)
   Genes: COBRAProtein756 [AB395_RS02690] and COBRAProtein595 [AB395_RS19515] and COBRAProtein869 [AB395_RS06200]
   KEGG R04962

39. r_0412, EC 1.3.1.10
   H+ + Nicotinamide adenine dinucleotide phosphate - reduced + trans-Oct-2-enoyl-[acyl-carrier protein] -> Nicotinamide adenine dinucleotide phosphate + Octanoyl-ACP (n-C8:0ACP)  (cytosol)
   Genes: COBRAProtein756 [AB395_RS02690] and COBRAProtein595 [AB395_RS19515] and COBRAProtein869 [AB395_RS06200]
   KEGG R04959; MetaNetX MNXR109250

40. r_0357, EC 1.3.1.10
   H+ + Nicotinamide adenine dinucleotide phosphate - reduced + trans-Hex-2-enoyl-[acyl-carrier protein] -> Nicotinamide adenine dinucleotide phosphate + Hexanoyl-ACP (n-C6:0ACP)  (cytosol)
   Genes: COBRAProtein756 [AB395_RS02690] and COBRAProtein595 [AB395_RS19515] and COBRAProtein869 [AB395_RS06200]
   KEGG R04956; MetaNetX MNXR109247

41. r_0444, EC 6.4.1.2
   ATP + Carbonic acid + Acetyl-CoA <-> H+ + orthophosphate + ADP + Malonyl_CoA  (cytosol)
   Genes: COBRAProtein230 [AB395_RS14155] and COBRAProtein231 [AB395_RS18105] and COBRAProtein897 [AB395_RS29400]
   Rhea 11309; KEGG R00742; MetaNetX MNXR95219

42. r_0620, EC 4.2.1.59
   (3R)-3-Hydroxyacyl-[acyl-carrier protein] <-> H2O + trans-2,3-Dehydroacyl-[acyl-carrier protein]  (cytosol)
   Genes: COBRAProtein262 [AB395_RS06100] and COBRAProtein263 [AB395_RS19525]
   Rhea 13098; KEGG R10208; MetaNetX MNXR113571

43. r_0621, EC 1.3.1.9
   Nicotinamide adenine dinucleotide + Acyl-[acyl-carrier protein] <-> H+ + Nicotinamide adenine dinucleotide - reduced + trans-2,3-Dehydroacyl-[acyl-carrier protein]  (cytosol)
   Genes: COBRAProtein595 [AB395_RS19515]
   KEGG R01403

Subsystem: Fatty Acid Biosynthesis